Cardiolipin Biosynthesis CL(13:0/13:0/i-21:0/25:0) (SMP0225478)

Organism: Homo sapiens
Category: Metabolite Pathway / Metabolic

Summary
Cardiolipin (CL) is an important component of the inner mitochondrial membrane where it constitutes about 20% of the total lipid composition. It is essential for the optimal function of numerous enzymes that are involved in mitochondrial energy metabolism (Wikipedia). Cardiolipin biosynthesis occurs mainly in the mitochondria, but there also exists an alternative synthesis route for CDP-diacylglycerol that takes place in the endoplasmic reticulum. This second route may supplement this pathway. All membrane-localized enzymes are coloured dark green in the image. First, dihydroxyacetone phosphate (or glycerone phosphate) from glycolysis is used by the cytosolic enzyme glycerol-3-phosphate dehydrogenase [NAD(+)] to synthesize sn-glycerol 3-phosphate. Second, the mitochondrial outer membrane enzyme glycerol-3-phosphate acyltransferase esterifies an acyl-group to the sn-1 position of sn-glycerol 3-phosphate to form 1-acyl-sn-glycerol 3-phosphate (lysophosphatidic acid or LPA). Third, the enzyme 1-acyl-sn-glycerol-3-phosphate acyltransferase converts LPA into phosphatidic acid (PA or 1,2-diacyl-sn-glycerol 3-phosphate) by esterifying an acyl-group to the sn-2 position of the glycerol backbone. PA is then transferred to the inner mitochondrial membrane to continue cardiolipin synthesis. Fourth, magnesium-dependent phosphatidate cytidylyltransferase catalyzes the conversion of PA into CDP-diacylglycerol. Fifth, CDP-diacylglycerol--glycerol-3-phosphate 3-phosphatidyltransferase synthesizes phosphatidylglycerophosphate (PGP). Sixth, phosphatidylglycerophosphatase and protein-tyrosine phosphatase dephosphorylates PGP to form phosphatidylglycerol (PG). Last, cardiolipin synthase catalyzes the synthesis of cardiolipin by transferring a phosphatidyl group from a second CDP-diacylglycerol to PG. It requires a divalent metal cation cofactor.

References
PMID 16678169, PMID 21173190, PMID 22409430, PMID 18238778, PMID 16460752, PMID 24549054, PMID 7772607, PMID 14702039, PMID 17974005